Purine and Pyrimidine Biosynthesis in Escherichia coli str. K-12 substr. MG1655
Subsystem of iCH360 (elixir2026-project22/automatic_layout_following_our_rules), a genome-scale metabolic model of Escherichia coli str. K-12 substr. MG1655. It holds 22 reactions and 19 genes.
The model file names no subsystems; reactions are grouped by the subsystem or pathway that their identifiers have in BiGG, VMH, KEGG or MetaCyc, so a group may be only a fragment of its pathway.

1. Dihydroorotase (DHORTS), EC 3.5.2.3
   (S)-Dihydroorotate + H2O ⇌ N-Carbamoyl-L-aspartate + H+  (cytosol)
   Genes: pyrC

2. Orotidine-5'-phosphate decarboxylase (OMPDC), EC 4.1.1.23
   H+ + Orotidine 5'-phosphate → CO2 + UMP  (cytosol)
   Genes: pyrF

3. Dihydroorotic acid (menaquinone-8) (DHORD5)
   (S)-Dihydroorotate + Menaquinone 8 → Menaquinol 8 + Orotate  (cytosol)
   Genes: pyrD

4. Orotate phosphoribosyltransferase (ORPT), EC 2.4.2.10
   Orotidine 5'-phosphate + Diphosphate ⇌ Orotate + 5-Phospho-alpha-D-ribose 1-diphosphate  (cytosol)
   Genes: pyrE

5. Glutamine phosphoribosyldiphosphate amidotransferase (GLUPRT), EC 2.4.2.14
   L-Glutamine + H2O + 5-Phospho-alpha-D-ribose 1-diphosphate → L-Glutamate + Diphosphate + 5-Phospho-beta-D-ribosylamine  (cytosol)
   Genes: purF

6. Phosphoribosylglycinamide synthase (PRAGSr), EC 6.3.4.13
   ATP + Glycine + 5-Phospho-beta-D-ribosylamine ⇌ ADP + N1-(5-Phospho-D-ribosyl)glycinamide + H+ + Phosphate  (cytosol)
   Genes: purD

7. Phosphoribosylglycinamide formyltransferase (GARFT), EC 2.1.2.2
   10-Formyltetrahydrofolate + N1-(5-Phospho-D-ribosyl)glycinamide ⇌ N2-Formyl-N1-(5-phospho-D-ribosyl)glycinamide + H+ + 5,6,7,8-Tetrahydrofolate  (cytosol)
   Genes: purN

8. Phosphoribosylformylglycinamidine synthase (PRFGS), EC 6.3.5.3
   ATP + N2-Formyl-N1-(5-phospho-D-ribosyl)glycinamide + L-Glutamine + H2O → ADP + 2-(Formamido)-N1-(5-phospho-D-ribosyl)acetamidine + L-Glutamate + H+ + Phosphate  (cytosol)
   Genes: purL

9. Phosphoribosylaminoimidazole synthase (PRAIS), EC 6.3.3.1
   ATP + 2-(Formamido)-N1-(5-phospho-D-ribosyl)acetamidine → ADP + 5-amino-1-(5-phospho-D-ribosyl)imidazole + 2 H+ + Phosphate  (cytosol)
   Genes: purM

10. Phosphoribosylaminoimidazole carboxylase (AIRC2), EC 6.3.4.18
   5-amino-1-(5-phospho-D-ribosyl)imidazole + ATP + Bicarbonate → 5-phosphoribosyl-5-carboxyaminoimidazole + ADP + H+ + Phosphate  (cytosol)
   Genes: purK

11. Phosphoribosylaminoimidazole carboxylase (mutase rxn) (AIRC3), EC 5.4.99.18
   5-amino-1-(5-phospho-D-ribosyl)imidazole-4-carboxylate ⇌ 5-phosphoribosyl-5-carboxyaminoimidazole  (cytosol)
   Genes: purE

12. Phosphoribosylaminoimidazolecarboxamide formyltransferase (AICART), EC 2.1.2.3
   10-Formyltetrahydrofolate + 5-Amino-1-(5-Phospho-D-ribosyl)imidazole-4-carboxamide ⇌ 5-Formamido-1-(5-phospho-D-ribosyl)imidazole-4-carboxamide + 5,6,7,8-Tetrahydrofolate  (cytosol)
   Genes: purH

13. IMP cyclohydrolase (IMPC), EC 2.1.2.3, 3.5.4.10
   H2O + IMP ⇌ 5-Formamido-1-(5-phospho-D-ribosyl)imidazole-4-carboxamide  (cytosol)
   Genes: purH

14. IMP dehydrogenase (IMPD), EC 1.1.1.205
   H2O + IMP + NAD+ → H+ + NADH + Xanthosine 5'-phosphate  (cytosol)
   Genes: guaB

15. GMP synthase (GMPS2), EC 6.3.5.2
   ATP + L-Glutamine + H2O + Xanthosine 5'-phosphate → AMP + L-Glutamate + GMP + 2 H+ + Diphosphate  (cytosol)
   Genes: guaA

16. Dihydoorotic acid dehydrogenase (quinone8) (DHORD2)
   (S)-Dihydroorotate + Ubiquinone-8 → Orotate + Ubiquinol-8  (cytosol)
   Genes: pyrD

17. CTP synthase (glutamine) (CTPS2), EC 6.3.4.2
   ATP + L-Glutamine + H2O + UTP → ADP + CTP + L-Glutamate + 2 H+ + Phosphate  (cytosol)
   Genes: pyrG

18. Adenylosuccinate synthase (ADSS), EC 6.3.4.4
   L-Aspartate + GTP + IMP → N6-(1,2-Dicarboxyethyl)-AMP + GDP + 2 H+ + Phosphate  (cytosol)
   Genes: purA

19. Adenylsuccinate lyase (ADSL1r), EC 4.3.2.2
   N6-(1,2-Dicarboxyethyl)-AMP ⇌ AMP + Fumarate  (cytosol)
   Genes: purB

20. Adenylosuccinate lyase (ADSL2r), EC 4.3.2.2
   (S)-2-[5-Amino-1-(5-phospho-D-ribosyl)imidazole-4-carboxamido]succinate ⇌ 5-Amino-1-(5-Phospho-D-ribosyl)imidazole-4-carboxamide + Fumarate  (cytosol)
   Genes: purB

21. Aspartate carbamoyltransferase (ASPCT), EC 2.1.3.2
   L-Aspartate + Carbamoyl phosphate → N-Carbamoyl-L-aspartate + H+ + Phosphate  (cytosol)
   Genes: pyrB

22. Phosphoribosylaminoimidazolesuccinocarboxamide synthase (PRASCSi), EC 6.3.2.6
   5-amino-1-(5-phospho-D-ribosyl)imidazole-4-carboxylate + L-Aspartate + ATP → (S)-2-[5-Amino-1-(5-phospho-D-ribosyl)imidazole-4-carboxamido]succinate + ADP + H+ + Phosphate  (cytosol)
   Genes: purC